Lysine biosynthesis in Alkalihalophilus pseudofirmus OF4
Subsystem of KBase model GCF_000005825.2, a genome-scale metabolic model of Alkalihalophilus pseudofirmus OF4. It holds 9 reactions and 5 genes.
The model file names no subsystems; reactions are grouped by the subsystem or pathway that their identifiers have in BiGG, VMH, KEGG or MetaCyc, so a group may be only a fragment of its pathway.

- L-2-Amino-6-oxopimelate => H2O + H+ + tetrahydrodipicolinate in the cytosol. rxn03012 (EC 3.5.99.-), no gene assigned.
- H2O + Acetyl-CoA + tetrahydrodipicolinate <=> CoA + L-2-Acetamido-6-oxopimelate in the cytosol. Acetyl-CoA:L-2,3,4,5-tetrahydrodipicolinate N2-acetyltransferase (EC 2.3.1.89), encoded by BPOF4_RS12635.
- L-Glutamate + L-2-Acetamido-6-oxopimelate => 2-Oxoglutarate + N-acetyl-LL-2,6-diaminopimelate in the cytosol. Acetyl-L,L-diaminopimelate aminotransferase (EC 2.6.1.-), no gene assigned.
- H2O + N-acetyl-LL-2,6-diaminopimelate <=> Acetate + LL-2,6-Diaminopimelate in the cytosol. N6-Acetyl-LL-2,6-diaminoheptanedioate amidohydrolase (EC 3.5.1.47), encoded by BPOF4_RS12630.
- LL-2,6-Diaminopimelate <=> meso-2,6-Diaminopimelate in the cytosol. LL-2,6-Diaminoheptanedioate 2-epimerase (EC 5.1.1.7), encoded by BPOF4_RS16260.
- ATP + meso-2,6-Diaminopimelate + UDP-N-acetylmuramoyl-L-alanyl-D-glutamate => ADP + Phosphate + H+ + UDP-N-acetylmuramoyl-L-alanyl-D-gamma-glutamyl-meso-2-6-diaminopimelate in the cytosol. UDP-N-acetylmuramoyl-L-alanyl-D-glutamate:(L)-meso-2,6-diaminoheptanedioate gamma-ligase (ADP-forming) (EC 6.3.2.13), encoded by BPOF4_RS12215.
- ATP + Ala-Ala + UDP-N-acetylmuramoyl-L-alanyl-D-gamma-glutamyl-meso-2-6-diaminopimelate => ADP + Phosphate + H+ + UDP-N-acetylmuramoyl-L-alanyl-D-glutamyl-6-carboxy-L-lysyl-D-alanyl- D-alanine in the cytosol. UDP-N-acetylmuramoyl-L-alanyl-D-glutamyl-meso-2,6-diaminoheptanedioate:D-alanyl-D-alanine ligase(ADP-forming) (EC 6.3.2.10, 6.3.2.15), no gene assigned.
- H+ + meso-2,6-Diaminopimelate => CO2 + L-Lysine in the cytosol. meso-2,6-diaminoheptanedioate carboxy-lyase (L-lysine-forming) (EC 4.1.1.20), encoded by BPOF4_RS06965.
- NADPH + H+ + Dihydrodipicolinate => NADP + tetrahydrodipicolinate in the cytosol. 2,3,4,5-Tetrahydrodipicolinate:NADP+ oxidoreductase (EC 1.3.1.26), no gene assigned.